One subsystem of 749219.3 (emmamglass/Bacterial_Pathogens_GENRE_Database), a genome-scale metabolic model of Moraxella catarrhalis RH4: 3 reactions and 5 genes.
The model file names no subsystems; reactions are grouped by the subsystem or pathway that their identifiers have in BiGG, VMH, KEGG or MetaCyc, so a group may be only a fragment of its pathway.
Identifiers like mct:MCR_0283 are KEGG genes, often of other species, which seem to stand in for this genome's matching genes.

reaction | equation | compartment | EC | gene rule | PMID
UDP-N-acetylmuramate:L-alanine ligase (ADP-forming) | UDP-MurNAc + ATP + L-Alanine -> ADP + Phosphate + H+ + UDP-N-acetylmuramoyl-L-alanine | cytosol | 6.3.2.8 | mct:MCR_0283 or mcg:GL4_0392 or pbf:CFX0092_A0866 | -
UDP-N-acetylmuramoyl-L-alanine:D-glutamate ligase(ADP-forming) | UDP-N-acetylmuramoyl-L-alanine + D-Glutamate + ATP -> UDP-N-acetylmuramoyl-L-alanyl-D-glutamate + ADP + Phosphate + H+ | cytosol | 6.3.2.9 | mct:MCR_1537 | -
Glutamate Racemase | L-Glutamate <-> D-Glutamate | cytosol | 5.1.1.3 | mct:MCR_0194 | -

Subsystem: D-Glutamine and D-glutamate metabolism